# Biosynthesis of cofactors - Neisseria weaveri
KEGG pathway nwe01240
Organism: Neisseria weaveri (Prokaryotes > Bacteria > Betaproteobacteria > Neisseria)
Projected from a reference pathway through KEGG orthologs, so not all of it need apply to this organism.
Class: Pathway map

Heme biosynthesis, plants and bacteria, glutamate => heme (module M00121, complete in this genome):
(1) L-Glutamate => L-Glutamyl-tRNA(Glu). tRNA(Glu) + L-Glutamate + ATP <=> L-Glutamyl-tRNA(Glu) + Diphosphate + AMP (R05578, EC 6.1.1.17). Catalysed by glutamyl-tRNA synthetase: gltX (SAMEA3174300_1750).
(2) L-Glutamyl-tRNA(Glu) => (S)-4-Amino-5-oxopentanoate. L-Glutamyl-tRNA(Glu) + NADPH + H+ <=> (S)-4-Amino-5-oxopentanoate + tRNA(Glu) + NADP+ (R04109, EC 1.2.1.70). Catalysed by glutamyl-tRNA reductase: hemA (SAMEA3174300_1072).
(3) (S)-4-Amino-5-oxopentanoate => 5-Aminolevulinate. 5-Aminolevulinate <=> (S)-4-Amino-5-oxopentanoate (R02272, EC 5.4.3.8). Catalysed by glutamate-1-semialdehyde 2,1-aminomutase: hemL (SAMEA3174300_1789).
(4) 5-Aminolevulinate => Porphobilinogen. 2 5-Aminolevulinate <=> Porphobilinogen + 2 H2O (R00036, EC 4.2.1.24). Catalysed by porphobilinogen synthase: hemB (SAMEA3174300_0318).
(5) Porphobilinogen => Hydroxymethylbilane. 4 Porphobilinogen + H2O <=> Hydroxymethylbilane + 4 Ammonia (R00084, EC 2.5.1.61). Catalysed by hydroxymethylbilane synthase: hemC (SAMEA3174300_1066).
(6) Hydroxymethylbilane => Uroporphyrinogen III. Hydroxymethylbilane <=> Uroporphyrinogen III + H2O (R03165, EC 4.2.1.75). Catalysed by uroporphyrinogen-III synthase: hemD (SAMEA3174300_1067).
(7) Uroporphyrinogen III => Coproporphyrinogen III. Uroporphyrinogen III <=> Coproporphyrinogen III + 4 CO2 (R03197, EC 4.1.1.37). Catalysed by uroporphyrinogen decarboxylase: hemE (SAMEA3174300_0560).
(8) Coproporphyrinogen III => Protoporphyrinogen IX. Coproporphyrinogen III + Oxygen <=> Protoporphyrinogen IX + 2 CO2 + 2 H2O (R03220, EC 1.3.3.3). Catalysed by coproporphyrinogen III oxidase: hemF (SAMEA3174300_0992). Alternatively: Coproporphyrinogen III + 2 S-Adenosyl-L-methionine <=> Protoporphyrinogen IX + 2 CO2 + 2 L-Methionine + 2 5'-Deoxyadenosine (R06895, EC 1.3.98.3). Catalysed by oxygen-independent coproporphyrinogen III oxidase: hemN_1 (SAMEA3174300_0203).
(9) Protoporphyrinogen IX => Protoporphyrin. Protoporphyrinogen IX + 3 Acceptor <=> Protoporphyrin + 3 Reduced acceptor (R12605, EC 1.3.99.-). Catalysed by protoporphyrinogen IX oxidase: SAMEA3174300_1787.
(10) Protoporphyrin => Heme. Protoporphyrin + Fe2+ <=> Heme + 2 H+ (R00310, EC 4.98.1.1). Catalysed by protoporphyrin/coproporphyrin ferrochelatase: hemH (SAMEA3174300_0213).

Pimeloyl-ACP biosynthesis, BioC-BioH pathway, malonyl-ACP => pimeloyl-ACP (module M00572, complete in this genome):
(1) Malonyl-[acyl-carrier protein] => Malonyl-[acp] methyl ester. S-Adenosyl-L-methionine + Malonyl-[acyl-carrier protein] <=> S-Adenosyl-L-homocysteine + Malonyl-[acp] methyl ester (R09543, EC 2.1.1.197). Catalysed by malonyl-CoA O-methyltransferase: bioC (SAMEA3174300_0593), SAMEA3174300_1729.
(2) Malonyl-[acp] methyl ester => 3-Ketoglutaryl-[acp] methyl ester. Malonyl-[acp] methyl ester + Malonyl-[acyl-carrier protein] <=> 3-Ketoglutaryl-[acp] methyl ester + CO2 + Acyl-carrier protein (R10115, EC 2.3.1.179). Catalysed by 3-oxoacyl-[acyl-carrier-protein] synthase II: fabF (SAMEA3174300_1401).
(3) 3-Ketoglutaryl-[acp] methyl ester => 3-Hydroxyglutaryl-[acp] methyl ester. 3-Ketoglutaryl-[acp] methyl ester + NADPH + H+ <=> 3-Hydroxyglutaryl-[acp] methyl ester + NADP+ (R10116, EC 1.1.1.100). Catalysed by 3-oxoacyl-[acyl-carrier protein] reductase: fabG_1 (SAMEA3174300_0112), fabG_2 (SAMEA3174300_1190).
(4) 3-Hydroxyglutaryl-[acp] methyl ester => Enoylglutaryl-[acp] methyl ester. 3-Hydroxyglutaryl-[acp] methyl ester <=> Enoylglutaryl-[acp] methyl ester + H2O (R10117, EC 4.2.1.59). Catalysed by 3-hydroxyacyl-[acyl-carrier-protein] dehydratase: fabZ (SAMEA3174300_1536).
(5) Enoylglutaryl-[acp] methyl ester => Glutaryl-[acp] methyl ester. Enoylglutaryl-[acp] methyl ester + NADPH + H+ <=> Glutaryl-[acp] methyl ester + NADP+ (R10118, EC 1.3.1.10). Catalysed by enoyl-[acyl-carrier protein] reductase I: fabI (SAMEA3174300_0100).
(6) Glutaryl-[acp] methyl ester => 3-Ketopimeloyl-[acp] methyl ester. Glutaryl-[acp] methyl ester + Malonyl-[acyl-carrier protein] <=> 3-Ketopimeloyl-[acp] methyl ester + CO2 + Acyl-carrier protein (R10119, EC 2.3.1.179). Catalysed by 3-oxoacyl-[acyl-carrier-protein] synthase II: fabF.
(7) 3-Ketopimeloyl-[acp] methyl ester => 3-Hydroxypimeloyl-[acp] methyl ester. 3-Ketopimeloyl-[acp] methyl ester + NADPH + H+ <=> 3-Hydroxypimeloyl-[acp] methyl ester + NADP+ (R10120, EC 1.1.1.100). Catalysed by 3-oxoacyl-[acyl-carrier protein] reductase: fabG_1, fabG_2.
(8) 3-Hydroxypimeloyl-[acp] methyl ester => Enoylpimeloyl-[acp] methyl ester. 3-Hydroxypimeloyl-[acp] methyl ester <=> Enoylpimeloyl-[acp] methyl ester + H2O (R10121, EC 4.2.1.59). Catalysed by 3-hydroxyacyl-[acyl-carrier-protein] dehydratase: fabZ.
(9) Enoylpimeloyl-[acp] methyl ester => Pimeloyl-[acyl-carrier protein] methyl ester. Enoylpimeloyl-[acp] methyl ester + NADPH + H+ <=> Pimeloyl-[acyl-carrier protein] methyl ester + NADP+ (R10122, EC 1.3.1.10). Catalysed by enoyl-[acyl-carrier protein] reductase I: fabI.
(10) Pimeloyl-[acyl-carrier protein] methyl ester => Pimeloyl-[acyl-carrier protein]. Pimeloyl-[acyl-carrier protein] methyl ester + H2O <=> Pimeloyl-[acyl-carrier protein] + Methanol (R09725, EC 3.1.1.85). Catalysed by pimeloyl-[acyl-carrier protein] methyl ester esterase: bioH (SAMEA3174300_1728).

Tetrahydrofolate biosynthesis, GTP => THF (module M00126, complete in this genome):
(1) GTP => Formamidopyrimidine nucleoside triphosphate. GTP + H2O <=> Formamidopyrimidine nucleoside triphosphate (R00428, EC 3.5.4.16). Catalysed by GTP cyclohydrolase IB: folE2 (SAMEA3174300_0102).
(2) Formamidopyrimidine nucleoside triphosphate => 2,5-Diaminopyrimidine nucleoside triphosphate. Formamidopyrimidine nucleoside triphosphate + H2O <=> 2,5-Diaminopyrimidine nucleoside triphosphate + Formate (R05046, EC 3.5.4.16). Catalysed by GTP cyclohydrolase IB: folE2.
(3) 2,5-Diaminopyrimidine nucleoside triphosphate <=> 2,5-Diamino-6-(5'-triphosphoryl-3',4'-trihydroxy-2'-oxopentyl)-amino-4-oxopyrimidine (R05048, EC 3.5.4.16). Catalysed by GTP cyclohydrolase IB: folE2.
(4) 2,5-Diamino-6-(5'-triphosphoryl-3',4'-trihydroxy-2'-oxopentyl)-amino-4-oxopyrimidine => 7,8-Dihydroneopterin 3'-triphosphate. 7,8-Dihydroneopterin 3'-triphosphate + H2O <=> 2,5-Diamino-6-(5'-triphosphoryl-3',4'-trihydroxy-2'-oxopentyl)-amino-4-oxopyrimidine (R04639, EC 3.5.4.16). Catalysed by GTP cyclohydrolase IB: folE2.
(5) 7,8-Dihydroneopterin 3'-triphosphate => Dihydroneopterin phosphate. 7,8-Dihydroneopterin 3'-triphosphate + H2O <=> Dihydroneopterin phosphate + Diphosphate (R04638, EC 3.6.1.67). Catalysed by dihydroneopterin triphosphate diphosphatase: ntpA (SAMEA3174300_0582).
(6) Dihydroneopterin phosphate => 7,8-Dihydroneopterin. Reaction R04621. No gene is listed for this step.
(7) 7,8-Dihydroneopterin => 6-(Hydroxymethyl)-7,8-dihydropterin. 7,8-Dihydroneopterin <=> Glycolaldehyde + 6-(Hydroxymethyl)-7,8-dihydropterin (R03504, EC 4.1.2.25). Catalysed by 7,8-dihydroneopterin aldolase/epimerase/oxygenase: folB (SAMEA3174300_0640).
(8) 6-(Hydroxymethyl)-7,8-dihydropterin => 6-Hydroxymethyl-7,8-dihydropterin diphosphate. ATP + 6-(Hydroxymethyl)-7,8-dihydropterin <=> AMP + 6-Hydroxymethyl-7,8-dihydropterin diphosphate (R03503, EC 2.7.6.3). Catalysed by 2-amino-4-hydroxy-6-hydroxymethyldihydropteridine diphosphokinase: folK (SAMEA3174300_0922).
(9) From the product of step 7: 6-(Hydroxymethyl)-7,8-dihydropterin => Dihydropteroate. 6-(Hydroxymethyl)-7,8-dihydropterin + 4-Aminobenzoate <=> Dihydropteroate + H2O (R03066, EC 2.5.1.15). Catalysed by dihydropteroate synthase: dhpS (SAMEA3174300_0757).
(10) From the product of step 8: 6-Hydroxymethyl-7,8-dihydropterin diphosphate => Dihydropteroate. 6-Hydroxymethyl-7,8-dihydropterin diphosphate + 4-Aminobenzoate <=> Diphosphate + Dihydropteroate (R03067, EC 2.5.1.15). Catalysed by dihydropteroate synthase: dhpS.
(11) Dihydropteroate => Dihydrofolate. ATP + Dihydropteroate + L-Glutamate <=> ADP + Orthophosphate + Dihydrofolate (R02237, EC 6.3.2.12, 6.3.2.17). Catalysed by dihydrofolate synthase / folylpolyglutamate synthase: folC (SAMEA3174300_0404).
(12) Dihydrofolate <=> Tetrahydrofolate. Tetrahydrofolate + NAD+ <=> Dihydrofolate + NADH + H+ (R00936, EC 1.5.1.3). Catalysed by dihydrofolate reductase: folA (SAMEA3174300_0267). Alternatively: Tetrahydrofolate + NADP+ <=> Dihydrofolate + NADPH + H+ (R00939, EC 1.5.1.3). Catalysed by dihydrofolate reductase: folA.

De novo pyrimidine biosynthesis, glutamine (+ PRPP) => UMP (module M00051, complete in this genome):
(1) L-Glutamine => Carbamoyl phosphate. 2 ATP + L-Glutamine + HCO3- + H2O <=> 2 ADP + Orthophosphate + L-Glutamate + Carbamoyl phosphate (R00575, EC 6.3.5.5). Catalysed by carbamoyl-phosphate synthase large subunit: SAMEA3174300_0085, carB (SAMEA3174300_1991); carbamoyl-phosphate synthase small subunit: carA (SAMEA3174300_1975).
(2) Carbamoyl phosphate => N-Carbamoyl-L-aspartate. Carbamoyl phosphate + L-Aspartate <=> Orthophosphate + N-Carbamoyl-L-aspartate (R01397, EC 2.1.3.2). Catalysed by aspartate carbamoyltransferase catalytic subunit: pyrB (SAMEA3174300_1609); aspartate carbamoyltransferase regulatory subunit: pyrI (SAMEA3174300_1610).
(3) N-Carbamoyl-L-aspartate => (S)-Dihydroorotate. (S)-Dihydroorotate + H2O <=> N-Carbamoyl-L-aspartate (R01993, EC 3.5.2.3). Catalysed by dihydroorotase: pyrC (SAMEA3174300_0336).
(4) (S)-Dihydroorotate => Orotate. (S)-Dihydroorotate + Quinone <=> Orotate + Hydroquinone (R01868, EC 1.3.5.2). Catalysed by dihydroorotate dehydrogenase: pyrD (SAMEA3174300_0004).
(5) Orotate + 5-Phospho-alpha-D-ribose 1-diphosphate => Orotidine 5'-phosphate. Orotidine 5'-phosphate + Diphosphate <=> Orotate + 5-Phospho-alpha-D-ribose 1-diphosphate (R01870, EC 2.4.2.10). Catalysed by orotate phosphoribosyltransferase: pyrE (SAMEA3174300_2034).
(6) Orotidine 5'-phosphate => UMP. Orotidine 5'-phosphate <=> UMP + CO2 (R00965, EC 4.1.1.23). Catalysed by orotidine-5'-phosphate decarboxylase: pyrF (SAMEA3174300_0220).

Pyrimidine ribonucleotide biosynthesis, UMP => UDP/UTP,CDP/CTP (module M00052, complete in this genome):
(1) UMP <=> UDP. ATP + UMP <=> ADP + UDP (R00158, EC 2.7.4.22). Catalysed by uridylate kinase: pyrH (SAMEA3174300_1545).
(2) UDP <=> UTP. ATP + UDP <=> ADP + UTP (R00156, EC 2.7.4.6). Catalysed by nucleoside-diphosphate kinase: ndk (SAMEA3174300_0364).
(3) UTP => CTP. ATP + UTP + Ammonia <=> ADP + Orthophosphate + CTP (R00571, EC 6.3.4.2). Catalysed by CTP synthase: pyrG (SAMEA3174300_0857). Alternatively: ATP + UTP + L-Glutamine + H2O <=> ADP + Orthophosphate + CTP + L-Glutamate (R00573, EC 6.3.4.2). Catalysed by CTP synthase: pyrG.
(4) CTP <=> CDP. ATP + CDP <=> ADP + CTP (R00570, EC 2.7.4.6). Catalysed by nucleoside-diphosphate kinase: ndk.

NAD biosynthesis, aspartate => quinolinate => NAD (module M00115, complete in this genome):
(1) L-Aspartate => Iminoaspartate. L-Aspartate + Oxygen <=> Iminoaspartate + Hydrogen peroxide (R00481, EC 1.4.3.16). Catalysed by L-aspartate oxidase: nadB (SAMEA3174300_1141).
(2) Iminoaspartate => Quinolinate. Quinolinate + 2 H2O + Orthophosphate <=> Iminoaspartate + Glycerone phosphate (R04292, EC 2.5.1.72). Catalysed by quinolinate synthase: nadA (SAMEA3174300_1140).
(3) Quinolinate => Nicotinate D-ribonucleotide. Nicotinate D-ribonucleotide + Diphosphate + CO2 <=> Quinolinate + 5-Phospho-alpha-D-ribose 1-diphosphate (R03348, EC 2.4.2.19). Catalysed by nicotinate-nucleotide pyrophosphorylase (carboxylating): nadC (SAMEA3174300_1138).
(4) Nicotinate D-ribonucleotide => Deamino-NAD+. ATP + Nicotinate D-ribonucleotide <=> Diphosphate + Deamino-NAD+ (R03005, EC 2.7.7.18). Catalysed by nicotinate-nucleotide adenylyltransferase: nadD (SAMEA3174300_1572).
(5) Deamino-NAD+ => NAD+. ATP + Deamino-NAD+ + Ammonia <=> AMP + Diphosphate + NAD+ (R00189, EC 6.3.1.5). Catalysed by NAD+ synthase: nadE (SAMEA3174300_0385).

Coenzyme A biosynthesis, pantothenate => CoA (module M00120, complete in this genome):
(1) Pantothenate => D-4'-Phosphopantothenate. ATP + Pantothenate <=> ADP + D-4'-Phosphopantothenate (R03018, EC 2.7.1.33). Catalysed by biotin---[acetyl-CoA-carboxylase] ligase / type III pantothenate kinase: birA (SAMEA3174300_2026).
(2) D-4'-Phosphopantothenate => (R)-4'-Phosphopantothenoyl-L-cysteine. CTP + D-4'-Phosphopantothenate + L-Cysteine <=> CMP + Diphosphate + (R)-4'-Phosphopantothenoyl-L-cysteine (R04231, EC 6.3.2.5). Catalysed by phosphopantothenoylcysteine decarboxylase / phosphopantothenate---cysteine ligase: coaBC (SAMEA3174300_0647).
(3) (R)-4'-Phosphopantothenoyl-L-cysteine => Pantetheine 4'-phosphate. (R)-4'-Phosphopantothenoyl-L-cysteine <=> Pantetheine 4'-phosphate + CO2 (R03269, EC 4.1.1.36). Catalysed by phosphopantothenoylcysteine decarboxylase / phosphopantothenate---cysteine ligase: coaBC.
(4) Pantetheine 4'-phosphate => Dephospho-CoA. ATP + Pantetheine 4'-phosphate <=> Diphosphate + Dephospho-CoA (R03035, EC 2.7.7.3). Catalysed by pantetheine-phosphate adenylyltransferase: coaD (SAMEA3174300_1411).
(5) Dephospho-CoA => CoA. ATP + Dephospho-CoA <=> ADP + CoA (R00130, EC 2.7.1.24). Catalysed by dephospho-CoA kinase: coaE (SAMEA3174300_1452).

Biotin biosynthesis, pimeloyl-ACP/CoA => biotin (module M00123, complete in this genome):
(1) Pimeloyl-[acyl-carrier protein] => 8-Amino-7-oxononanoate. Pimeloyl-[acyl-carrier protein] + L-Alanine <=> 8-Amino-7-oxononanoate + Acyl-carrier protein + CO2 (R10124, EC 2.3.1.47). Catalysed by 8-amino-7-oxononanoate synthase: bioF (SAMEA3174300_0594).
(2) New starting compound: Pimeloyl-CoA => 8-Amino-7-oxononanoate. Pimeloyl-CoA + L-Alanine <=> 8-Amino-7-oxononanoate + CoA + CO2 (R03210, EC 2.3.1.47). Catalysed by 8-amino-7-oxononanoate synthase: bioF.
(3) 8-Amino-7-oxononanoate => 7,8-Diaminononanoate. S-Adenosyl-L-methionine + 8-Amino-7-oxononanoate <=> S-Adenosyl-4-methylthio-2-oxobutanoate + 7,8-Diaminononanoate (R03231, EC 2.6.1.62). Catalysed by adenosylmethionine---8-amino-7-oxononanoate aminotransferase: bioA (SAMEA3174300_0863).
(4) 7,8-Diaminononanoate => Dethiobiotin. ATP + 7,8-Diaminononanoate + CO2 <=> ADP + Orthophosphate + Dethiobiotin (R03182, EC 6.3.3.3). Catalysed by dethiobiotin synthetase: bioD (SAMEA3174300_0124).
(5) Dethiobiotin => Biotin. Dethiobiotin + Sulfur donor + 2 S-Adenosyl-L-methionine + 2 e- + 2 H+ <=> Biotin + 2 L-Methionine + 2 5'-Deoxyadenosine (R01078, EC 2.8.1.6). Catalysed by biotin synthase: bioB (SAMEA3174300_2045).

Adenine ribonucleotide biosynthesis, IMP => ADP,ATP (module M00049, complete in this genome):
(1) IMP => N6-(1,2-Dicarboxyethyl)-AMP. GTP + IMP + L-Aspartate <=> GDP + Orthophosphate + N6-(1,2-Dicarboxyethyl)-AMP (R01135, EC 6.3.4.4). Catalysed by adenylosuccinate synthase: purA (SAMEA3174300_0589).
(2) N6-(1,2-Dicarboxyethyl)-AMP => AMP. N6-(1,2-Dicarboxyethyl)-AMP <=> Fumarate + AMP (R01083, EC 4.3.2.2). Catalysed by adenylosuccinate lyase: purB (SAMEA3174300_1829).
(3) AMP => ADP. ATP + AMP <=> 2 ADP (R00127, EC 2.7.4.3). Catalysed by adenylate kinase: adk (SAMEA3174300_1264).
(4) ADP => ATP. ATP + NDP <=> ADP + Nucleoside triphosphate (R00331, EC 2.7.4.6). Catalysed by nucleoside-diphosphate kinase: ndk.

C1-unit interconversion, prokaryotes (module M00140, complete in this genome):
(1) Tetrahydrofolate => 5,10-Methylenetetrahydrofolate. 5,10-Methylenetetrahydrofolate + Glycine + H2O <=> Tetrahydrofolate + L-Serine (R00945, EC 2.1.2.1). Catalysed by glycine hydroxymethyltransferase: glyA (SAMEA3174300_1075).
(2) 5,10-Methylenetetrahydrofolate <=> 5,10-Methenyltetrahydrofolate. 5,10-Methylenetetrahydrofolate + NADP+ <=> 5,10-Methenyltetrahydrofolate + NADPH (R01220, EC 1.5.1.5). Catalysed by methylenetetrahydrofolate dehydrogenase (NADP+) / methenyltetrahydrofolate cyclohydrolase: folD (SAMEA3174300_2021).
(3) 5,10-Methenyltetrahydrofolate <=> 10-Formyltetrahydrofolate. 5,10-Methenyltetrahydrofolate + H2O <=> 10-Formyltetrahydrofolate + H+ (R01655, EC 3.5.4.9). Catalysed by methylenetetrahydrofolate dehydrogenase (NADP+) / methenyltetrahydrofolate cyclohydrolase: folD.
(4) 10-Formyltetrahydrofolate => Tetrahydrofolate. Tetrahydrofolate + Formate + ATP <=> ADP + Orthophosphate + 10-Formyltetrahydrofolate (R00943, EC 6.3.4.3). Catalysed by formate--tetrahydrofolate ligase: fhs (SAMEA3174300_1717).

Lipoic acid biosynthesis, plants and bacteria, octanoyl-ACP => dihydrolipoyl-E2/H (module M00881, complete in this genome):
(1) Octanoyl-[acp] => [Lipoyl-carrier protein E2]-N6-octanoyl-L-lysine. Octanoyl-[acp] + Lipoyl-carrier protein E2 <=> [Lipoyl-carrier protein E2]-N6-octanoyl-L-lysine + Acyl-carrier protein (R12427, EC 2.3.1.181). Catalysed by lipoyl(octanoyl) transferase: lipB_2 (SAMEA3174300_0935).
(2) [Lipoyl-carrier protein E2]-N6-octanoyl-L-lysine => Enzyme N6-(dihydrolipoyl)lysine. [Lipoyl-carrier protein E2]-N6-octanoyl-L-lysine + [Fe-S] cluster scaffold protein carrying a [4Fe-4S]2+ cluster + 2 S-Adenosyl-L-methionine + 2 Reduced [2Fe-2S] ferredoxin + 8 H+ <=> Enzyme N6-(dihydrolipoyl)lysine + [Fe-S] cluster scaffold protein + 2 Hydrogen sulfide + 4 Fe2+ + 2 L-Methionine + 2 5'-Deoxyadenosine + 2 Oxidized [2Fe-2S] ferredoxin (R12423, EC 2.8.1.8). Catalysed by lipoyl synthase: lipA_2 (SAMEA3174300_0937).
(3) From the substrate of step 1: Octanoyl-[acp] => [Glycine cleavage system H]-N6-octanoyl-L-lysine. Octanoyl-[acp] + Glycine cleavage system H <=> [Glycine cleavage system H]-N6-octanoyl-L-lysine + Acyl-carrier protein (R12428, EC 2.3.1.181). Catalysed by lipoyl(octanoyl) transferase: lipB_2.
(4) [Glycine cleavage system H]-N6-octanoyl-L-lysine => Dihydrolipoylprotein. [Glycine cleavage system H]-N6-octanoyl-L-lysine + [Fe-S] cluster scaffold protein carrying a [4Fe-4S]2+ cluster + 2 S-Adenosyl-L-methionine + 2 Reduced [2Fe-2S] ferredoxin + 8 H+ <=> Dihydrolipoylprotein + [Fe-S] cluster scaffold protein + 2 Hydrogen sulfide + 4 Fe2+ + 2 L-Methionine + 2 5'-Deoxyadenosine + 2 Oxidized [2Fe-2S] ferredoxin (R12424, EC 2.8.1.8). Catalysed by lipoyl synthase: lipA_2.

Glutathione biosynthesis, glutamate => glutathione (module M00118, complete in this genome):
(1) L-Glutamate => gamma-L-Glutamyl-L-cysteine. ATP + L-Glutamate + L-Cysteine <=> ADP + Orthophosphate + gamma-L-Glutamyl-L-cysteine (R00894, EC 6.3.2.2). Catalysed by glutamate---cysteine ligase: SAMEA3174300_0600.
(2) gamma-L-Glutamyl-L-cysteine => Glutathione. ATP + gamma-L-Glutamyl-L-cysteine + Glycine <=> ADP + Orthophosphate + Glutathione (R00497, EC 6.3.2.3). Catalysed by glutathione synthase: gshB (SAMEA3174300_0447).

Riboflavin biosynthesis, plants and bacteria, GTP => riboflavin/FMN/FAD (module M00125, partly present):
(1) GTP => 2,5-Diamino-6-(5-phospho-D-ribosylamino)pyrimidin-4(3H)-one. GTP + 4 H2O <=> Formate + 2,5-Diamino-6-(5-phospho-D-ribosylamino)pyrimidin-4(3H)-one + 2 Orthophosphate (R00425, EC 3.5.4.25). Catalysed by GTP cyclohydrolase II: ribA (SAMEA3174300_1187); 3,4-dihydroxy 2-butanone 4-phosphate synthase / GTP cyclohydrolase II: ribB (SAMEA3174300_1000).
(2) 2,5-Diamino-6-(5-phospho-D-ribosylamino)pyrimidin-4(3H)-one => 5-Amino-6-(5'-phosphoribosylamino)uracil. 2,5-Diamino-6-(5-phospho-D-ribosylamino)pyrimidin-4(3H)-one + H2O <=> 5-Amino-6-(5'-phosphoribosylamino)uracil + Ammonia (R03459, EC 3.5.4.26). Catalysed by diaminohydroxyphosphoribosylaminopyrimidine deaminase / 5-amino-6-(5-phosphoribosylamino)uracil reductase: ribD (SAMEA3174300_0093).
(3) 5-Amino-6-(5'-phosphoribosylamino)uracil => 5-Amino-6-(5'-phospho-D-ribitylamino)uracil. 5-Amino-6-(5'-phospho-D-ribitylamino)uracil + NADP+ <=> 5-Amino-6-(5'-phosphoribosylamino)uracil + NADPH + H+ (R03458, EC 1.1.1.193). Catalysed by diaminohydroxyphosphoribosylaminopyrimidine deaminase / 5-amino-6-(5-phosphoribosylamino)uracil reductase: ribD.
(4) 5-Amino-6-(5'-phospho-D-ribitylamino)uracil => 5-Amino-6-(1-D-ribitylamino)uracil. Reaction R07280. No gene is listed for this step.
(5) New starting compound: D-Ribulose 5-phosphate => L-3,4-Dihydroxybutan-2-one 4-phosphate. D-Ribulose 5-phosphate <=> L-3,4-Dihydroxybutan-2-one 4-phosphate + Formate (R07281, EC 4.1.99.12). Catalysed by 3,4-dihydroxy 2-butanone 4-phosphate synthase / GTP cyclohydrolase II: ribB.
(6) 5-Amino-6-(1-D-ribitylamino)uracil + L-3,4-Dihydroxybutan-2-one 4-phosphate => 6,7-Dimethyl-8-(D-ribityl)lumazine. 5-Amino-6-(1-D-ribitylamino)uracil + L-3,4-Dihydroxybutan-2-one 4-phosphate <=> 6,7-Dimethyl-8-(D-ribityl)lumazine + 2 H2O + Orthophosphate (R04457, EC 2.5.1.78). Catalysed by 6,7-dimethyl-8-ribityllumazine synthase: ribH (SAMEA3174300_1003).
(7) 6,7-Dimethyl-8-(D-ribityl)lumazine => Riboflavin. 2 6,7-Dimethyl-8-(D-ribityl)lumazine <=> Riboflavin + 5-Amino-6-(1-D-ribitylamino)uracil (R00066, EC 2.5.1.9). Catalysed by riboflavin synthase: ribE (SAMEA3174300_0394).
(8) Riboflavin => FMN. ATP + Riboflavin <=> ADP + FMN (R00549, EC 2.7.1.26). Catalysed by riboflavin kinase / FMN adenylyltransferase: ribF (SAMEA3174300_1009).
(9) FMN => FAD. ATP + FMN <=> Diphosphate + FAD (R00161, EC 2.7.7.2). Catalysed by riboflavin kinase / FMN adenylyltransferase: ribF.

Ubiquinone biosynthesis, prokaryotes, chorismate (+ polyprenyl-PP) => ubiquinol (module M00117, partly present):
(1) Chorismate <=> 4-Hydroxybenzoate. 4-Hydroxybenzoate + Pyruvate <=> Chorismate (R01302, EC 4.1.3.40). Catalysed by chorismate lyase: SAMEA3174300_0149.
(2) 4-Hydroxybenzoate + all-trans-Polyprenyl diphosphate => 4-Hydroxy-3-polyprenylbenzoate. all-trans-Polyprenyl diphosphate + 4-Hydroxybenzoate <=> 4-Hydroxy-3-polyprenylbenzoate + Diphosphate (R05000, EC 2.5.1.39). Catalysed by 4-hydroxybenzoate polyprenyltransferase: ubiA (SAMEA3174300_0150).
(3) 4-Hydroxy-3-polyprenylbenzoate => 2-Polyprenylphenol. 2-Polyprenylphenol + CO2 <=> 4-Hydroxy-3-polyprenylbenzoate (R04985, EC 4.1.1.98). Catalysed by 4-hydroxy-3-polyprenylbenzoate decarboxylase: ubiD (SAMEA3174300_0108); flavin prenyltransferase: SAMEA3174300_0654.
(4) 2-Polyprenylphenol => 2-Polyprenyl-6-hydroxyphenol. 2-Polyprenylphenol + NADPH + H+ + Oxygen <=> 2-Polyprenyl-6-hydroxyphenol + NADP+ + H2O (R08768, EC 1.14.13.240). Catalysed by 2-polyprenylphenol 6-hydroxylase: ubiF (SAMEA3174300_0616).
(5) 2-Polyprenyl-6-hydroxyphenol => 2-Polyprenyl-6-methoxyphenol. 2-Polyprenyl-6-hydroxyphenol + S-Adenosyl-L-methionine <=> 2-Polyprenyl-6-methoxyphenol + S-Adenosyl-L-homocysteine (R08769, EC 2.1.1.222). Catalysed by 2-polyprenyl-6-hydroxyphenyl methylase / 3-demethylubiquinone-9 3-methyltransferase: ubiG (SAMEA3174300_1872).
(6) 2-Polyprenyl-6-methoxyphenol => 2-Methoxy-6-all-trans-polyprenyl-1,4-benzoquinol. 2-Polyprenyl-6-methoxyphenol + Oxygen <=> 2-Methoxy-6-all-trans-polyprenyl-1,4-benzoquinol + H2O (R12658, EC 1.14.13.-). Catalysed by 2-octaprenyl-6-methoxyphenol hydroxylase: ubiH_1 (SAMEA3174300_0618).
(7) 2-Methoxy-6-all-trans-polyprenyl-1,4-benzoquinol => 5-Methoxy-2-methyl-3-(all-trans-polyprenyl)benzene-1,4-diol. S-Adenosyl-L-methionine + 2-Methoxy-6-all-trans-polyprenyl-1,4-benzoquinol <=> S-Adenosyl-L-homocysteine + 5-Methoxy-2-methyl-3-(all-trans-polyprenyl)benzene-1,4-diol (R09737, EC 2.1.1.201). Catalysed by demethylmenaquinone methyltransferase / 2-methoxy-6-polyprenyl-1,4-benzoquinol methylase: ubiE (SAMEA3174300_0388).
(8) 5-Methoxy-2-methyl-3-(all-trans-polyprenyl)benzene-1,4-diol => 3-Demethylubiquinol. Reaction R12067. No gene is listed for this step.
(9) 3-Demethylubiquinol => Ubiquinol. S-Adenosyl-L-methionine + 3-Demethylubiquinol <=> S-Adenosyl-L-homocysteine + Ubiquinol (R12657, EC 2.1.1.64). Catalysed by 2-polyprenyl-6-hydroxyphenyl methylase / 3-demethylubiquinone-9 3-methyltransferase: ubiG.

Thiamine biosynthesis, prokaryotes, AIR (+ DXP/glycine) => TMP/TPP (module M00895, partly present):
(1) Sulfur-carrier protein => Adenylyl-[sulfur-carrier protein]. Reaction R07459. No gene is listed for this step.
(2) Adenylyl-[sulfur-carrier protein] => Thiocarboxy-[sulfur-carrier protein]. Reaction R07461. No gene is listed for this step.
(3) New starting compound: Glycine => Iminoglycine. Glycine + Oxygen <=> Iminoglycine + Hydrogen peroxide (R07463, EC 1.4.3.19). Catalysed by glycine oxidase: SAMEA3174300_1631.
(4) 1-Deoxy-D-xylulose 5-phosphate + Iminoglycine + Thiocarboxy-[sulfur-carrier protein] => 2-[(2R,5Z)-2-Carboxy-4-methylthiazol-5(2H)-ylidene]ethyl phosphate. 1-Deoxy-D-xylulose 5-phosphate + Iminoglycine + Thiocarboxy-[sulfur-carrier protein] <=> 2-[(2R,5Z)-2-Carboxy-4-methylthiazol-5(2H)-ylidene]ethyl phosphate + Sulfur-carrier protein + 2 H2O (R10247, EC 2.8.1.10). Catalysed by thiazole synthase: thiG (SAMEA3174300_1651).
(5) 2-[(2R,5Z)-2-Carboxy-4-methylthiazol-5(2H)-ylidene]ethyl phosphate => 2-(2-Carboxy-4-methylthiazol-5-yl)ethyl phosphate. Reaction R09977. No gene is listed for this step.
(6) New starting compound: Aminoimidazole ribotide => 4-Amino-2-methyl-5-(phosphooxymethyl)pyrimidine. Aminoimidazole ribotide + S-Adenosyl-L-methionine <=> 4-Amino-2-methyl-5-(phosphooxymethyl)pyrimidine + 5'-Deoxyadenosine + L-Methionine + Formate + CO (R03472, EC 4.1.99.17). Catalysed by phosphomethylpyrimidine synthase: thiC (SAMEA3174300_1885).
(7) 4-Amino-2-methyl-5-(phosphooxymethyl)pyrimidine => 4-Amino-5-hydroxymethyl-2-methylpyrimidine diphosphate. ATP + 4-Amino-2-methyl-5-(phosphooxymethyl)pyrimidine <=> ADP + 4-Amino-5-hydroxymethyl-2-methylpyrimidine diphosphate (R04509, EC 2.7.4.7). Catalysed by hydroxymethylpyrimidine/phosphomethylpyrimidine kinase: thiD (SAMEA3174300_0412).
(8) 4-Amino-5-hydroxymethyl-2-methylpyrimidine diphosphate + 2-(2-Carboxy-4-methylthiazol-5-yl)ethyl phosphate => Thiamin monophosphate. 4-Amino-5-hydroxymethyl-2-methylpyrimidine diphosphate + 2-(2-Carboxy-4-methylthiazol-5-yl)ethyl phosphate <=> Thiamin monophosphate + Diphosphate + CO2 (R10712, EC 2.5.1.3). Catalysed by thiamine-phosphate pyrophosphorylase: thiE (SAMEA3174300_2057).
(9) Thiamin monophosphate => Thiamin diphosphate. ATP + Thiamin monophosphate <=> ADP + Thiamin diphosphate (R00617, EC 2.7.4.16). Catalysed by thiamine-monophosphate kinase: thiL (SAMEA3174300_0121).

Pyridoxal phosphate biosynthesis, erythrose-4P => pyridoxal-P (module M00124, partly present):
(1) D-Erythrose 4-phosphate <=> 4-Phospho-D-erythronate. Reaction R01825. No gene is listed for this step.
(2) 4-Phospho-D-erythronate <=> 2-Oxo-3-hydroxy-4-phosphobutanoate. Reaction R04210. No gene is listed for this step.
(3) 2-Oxo-3-hydroxy-4-phosphobutanoate <=> O-Phospho-4-hydroxy-L-threonine. O-Phospho-4-hydroxy-L-threonine + 2-Oxoglutarate <=> 2-Oxo-3-hydroxy-4-phosphobutanoate + L-Glutamate (R05085, EC 2.6.1.52). Catalysed by phosphoserine aminotransferase: serC (SAMEA3174300_1399).
(4) O-Phospho-4-hydroxy-L-threonine => 2-Amino-3-oxo-4-phosphonooxybutyrate. O-Phospho-4-hydroxy-L-threonine + NAD+ <=> 2-Amino-3-oxo-4-phosphonooxybutyrate + NADH + H+ (R05681, EC 1.1.1.262). Catalysed by 4-hydroxythreonine-4-phosphate dehydrogenase: pdxA (SAMEA3174300_1963).
(5) 2-Amino-3-oxo-4-phosphonooxybutyrate => 3-Amino-2-oxopropyl phosphate. 2-Amino-3-oxo-4-phosphonooxybutyrate <=> 3-Amino-2-oxopropyl phosphate + CO2 (R07406, EC 1.1.1.262). Catalysed by 4-hydroxythreonine-4-phosphate dehydrogenase: pdxA.
(6) 3-Amino-2-oxopropyl phosphate => Pyridoxine phosphate. 3-Amino-2-oxopropyl phosphate + 1-Deoxy-D-xylulose 5-phosphate <=> Pyridoxine phosphate + Orthophosphate + 2 H2O (R05838, EC 2.6.99.2). Catalysed by pyridoxine 5-phosphate synthase: pdxJ (SAMEA3174300_0164).
(7) Pyridoxine phosphate => Pyridoxal phosphate. Pyridoxine phosphate + Oxygen <=> Hydrogen peroxide + Pyridoxal phosphate (R00278, EC 1.4.3.5). Catalysed by pyridoxamine 5'-phosphate oxidase: pdxH (SAMEA3174300_0411).

Pantothenate biosynthesis, valine/L-aspartate => pantothenate (module M00119, partly present):
(1) L-Valine <=> 3-Methyl-2-oxobutanoic acid. L-Valine + 2-Oxoglutarate <=> 3-Methyl-2-oxobutanoic acid + L-Glutamate (R01214, EC 2.6.1.42). Catalysed by branched-chain amino acid aminotransferase: ilvE (SAMEA3174300_1094).
(2) 3-Methyl-2-oxobutanoic acid => 2-Dehydropantoate. 5,10-Methylenetetrahydrofolate + 3-Methyl-2-oxobutanoic acid + H2O <=> Tetrahydrofolate + 2-Dehydropantoate (R01226, EC 2.1.2.11). Catalysed by 3-methyl-2-oxobutanoate hydroxymethyltransferase: panB (SAMEA3174300_0920).
(3) 2-Dehydropantoate => (R)-Pantoate. Reaction R02472. No gene is listed for this step.
(4) New starting compound: L-Aspartate => beta-Alanine. L-Aspartate <=> beta-Alanine + CO2 (R00489, EC 4.1.1.11). Catalysed by aspartate 1-decarboxylase: panD (SAMEA3174300_0577).
(5) (R)-Pantoate + beta-Alanine => Pantothenate. ATP + (R)-Pantoate + beta-Alanine <=> AMP + Diphosphate + Pantothenate (R02473, EC 6.3.2.1). Catalysed by pantoate--beta-alanine ligase: panC (SAMEA3174300_0919).

Further reactions:
  Uroporphyrinogen III => Precorrin 2. 2 S-Adenosyl-L-methionine + Uroporphyrinogen III <=> 2 S-Adenosyl-L-homocysteine + Precorrin 2 (R03194, EC 2.1.1.107). Catalysed by uroporphyrin-III C-methyltransferase: hemX (SAMEA3174300_1068).
  1,4-Dihydroxy-2-naphthoate + all-trans-Polyprenyl diphosphate => Demethylmenaquinol. all-trans-Polyprenyl diphosphate + 1,4-Dihydroxy-2-naphthoate <=> Demethylmenaquinol + Diphosphate + CO2 (R10757, EC 2.5.1.74). Catalysed by 1,4-dihydroxy-2-naphthoate polyprenyltransferase: menA (SAMEA3174300_2030).
  Demethylmenaquinol => Menaquinol. Demethylmenaquinol + S-Adenosyl-L-methionine <=> Menaquinol + S-Adenosyl-L-homocysteine (R09736, EC 2.1.1.163). Catalysed by demethylmenaquinone methyltransferase / 2-methoxy-6-polyprenyl-1,4-benzoquinol methylase: ubiE.
  Coproporphyrin III => Fe-coproporphyrin III. Fe-coproporphyrin III + 2 H+ <=> Coproporphyrin III + Fe2+ (R11329, EC 4.99.1.9). Catalysed by protoporphyrin/coproporphyrin ferrochelatase: hemH.
  D-Glucose 1-phosphate => UDP-glucose. UTP + D-Glucose 1-phosphate <=> Diphosphate + UDP-glucose (R00289, EC 2.7.7.9). Catalysed by UTP--glucose-1-phosphate uridylyltransferase: gtaB (SAMEA3174300_0308).
  (8S)-3',8-Cyclo-7,8-dihydroguanosine 5'-triphosphate => Precursor Z. (8S)-3',8-Cyclo-7,8-dihydroguanosine 5'-triphosphate + H2O <=> Precursor Z + Diphosphate (R11372, EC 4.6.1.17). Catalysed by cyclic pyranopterin monophosphate synthase: moaC (SAMEA3174300_2019).
  3-Aminopropanal => beta-Alanine. 3-Aminopropanal + NAD+ + H2O <=> beta-Alanine + NADH + H+ (R00904, EC 1.2.1.3). Catalysed by aldehyde dehydrogenase (NAD+): aldA_1 (SAMEA3174300_1081).
  8-Amino-7-(carboxyamino)nonanoate => Dethiobiotin. 8-Amino-7-(carboxyamino)nonanoate + ATP <=> Dethiobiotin + ADP + Orthophosphate (R12934, EC 6.3.3.3). Catalysed by dethiobiotin synthetase: bioD.
  Chorismate => 4-Amino-4-deoxychorismate. Chorismate + L-Glutamine <=> 4-Amino-4-deoxychorismate + L-Glutamate (R01716, EC 2.6.1.85). Catalysed by para-aminobenzoate synthetase / 4-amino-4-deoxychorismate lyase: pabB (SAMEA3174300_0260).
  4-Amino-4-deoxychorismate => 4-Aminobenzoate. 4-Amino-4-deoxychorismate <=> 4-Aminobenzoate + Pyruvate (R05553, EC 4.1.3.38). Catalysed by para-aminobenzoate synthetase / 4-amino-4-deoxychorismate lyase: pabB.
  Phylloquinone => Phylloquinol. Phylloquinone + NADH + H+ <=> Phylloquinol + NAD+ (R03816, EC 1.6.5.2). Catalysed by NAD(P)H dehydrogenase (quinone): wrbA (SAMEA3174300_1526).
  GTP => 7,8-Dihydroneopterin 3'-triphosphate. GTP + H2O <=> 7,8-Dihydroneopterin 3'-triphosphate + Formate (R00424, EC 3.5.4.16). Catalysed by GTP cyclohydrolase IB: folE2.
  7,8-Dihydroneopterin 3'-triphosphate => 6-Pyruvoyltetrahydropterin. 7,8-Dihydroneopterin 3'-triphosphate <=> 6-Pyruvoyltetrahydropterin + Triphosphate (R04286, EC 4.2.3.12). Catalysed by 6-pyruvoyltetrahydropterin/6-carboxytetrahydropterin synthase: SAMEA3174300_1290.
  4-Methyl-5-(2-phosphooxyethyl)thiazole + 4-Amino-5-hydroxymethyl-2-methylpyrimidine diphosphate => Thiamin monophosphate. 4-Amino-5-hydroxymethyl-2-methylpyrimidine diphosphate + 4-Methyl-5-(2-phosphooxyethyl)thiazole <=> Diphosphate + Thiamin monophosphate (R03223, EC 2.5.1.3). Catalysed by thiamine-phosphate pyrophosphorylase: thiE.
  Menaquinone => Menaquinol. Menaquinone + H+ + NADH <=> Menaquinol + NAD+ (R02964, EC 1.6.5.2). Catalysed by NAD(P)H dehydrogenase (quinone): wrbA.
  NAD+ => NADP+. ATP + NAD+ <=> ADP + NADP+ (R00104, EC 2.7.1.23). Catalysed by NAD+ kinase: ppnK (SAMEA3174300_0999).
  Dihydrofolate <=> Folate. Dihydrofolate + NAD+ <=> Folate + NADH + H+ (R02235, EC 1.5.1.3). Catalysed by dihydrofolate reductase: folA.
  Folate => Tetrahydrofolate. Tetrahydrofolate + 2 NAD+ <=> Folate + 2 NADH + 2 H+ (R00937, EC 1.5.1.3). Catalysed by dihydrofolate reductase: folA.
  Tetrahydrofolate <=> THF-L-glutamate. ATP + Tetrahydrofolate + L-Glutamate <=> ADP + Orthophosphate + THF-L-glutamate (R00942, EC 6.3.2.17). Catalysed by dihydrofolate synthase / folylpolyglutamate synthase: folC.
  Folate => Tetrahydrofolate. Tetrahydrofolate + 2 NADP+ <=> Folate + 2 NADPH + 2 H+ (R00940, EC 1.5.1.3). Catalysed by dihydrofolate reductase: folA.
  Dihydrofolate <=> Folate. Dihydrofolate + NADP+ <=> Folate + NADPH + H+ (R02236, EC 1.5.1.3). Catalysed by dihydrofolate reductase: folA.
  4-Amino-5-hydroxymethyl-2-methylpyrimidine => 4-Amino-2-methyl-5-(phosphooxymethyl)pyrimidine. ATP + 4-Amino-5-hydroxymethyl-2-methylpyrimidine <=> ADP + 4-Amino-2-methyl-5-(phosphooxymethyl)pyrimidine (R03471, EC 2.7.1.49). Catalysed by hydroxymethylpyrimidine/phosphomethylpyrimidine kinase: thiD.
  Enzyme N6-(dihydrolipoyl)lysine <=> Enzyme N6-(lipoyl)lysine. Enzyme N6-(dihydrolipoyl)lysine + NAD+ <=> Enzyme N6-(lipoyl)lysine + NADH + H+ (R07618, EC 1.8.1.4). Catalysed by dihydrolipoyl dehydrogenase: lpdA (SAMEA3174300_0722), lpd (SAMEA3174300_0878), pdhD (SAMEA3174300_1369).
  L-Methionine => S-Adenosyl-L-methionine. Orthophosphate + Diphosphate + S-Adenosyl-L-methionine <=> ATP + L-Methionine + H2O (R00177, EC 2.5.1.6). Catalysed by S-adenosylmethionine synthetase: metK (SAMEA3174300_1427).
  Nicotinamide => Nicotinate. Nicotinamide + H2O <=> Nicotinate + Ammonia (R01268, EC 3.5.1.19). Catalysed by nicotinamidase/pyrazinamidase: SAMEA3174300_1759.
  Nicotinate => Nicotinate D-ribonucleotide. Nicotinate D-ribonucleotide + Diphosphate + ADP + Orthophosphate <=> Nicotinate + 5-Phospho-alpha-D-ribose 1-diphosphate + ATP + H2O + H+ (R01724, EC 6.3.4.21). Catalysed by nicotinate phosphoribosyltransferase: pncB2 (SAMEA3174300_0282).
  3-(4-Hydroxyphenyl)pyruvate => Homogentisate. 3-(4-Hydroxyphenyl)pyruvate + Oxygen <=> Homogentisate + CO2 (R02521, EC 1.13.11.27). Catalysed by 4-hydroxyphenylpyruvate dioxygenase: hpd (SAMEA3174300_0909).
  L-Cysteine => [Enzyme]-S-sulfanylcysteine. [Enzyme]-cysteine + L-Cysteine <=> [Enzyme]-S-sulfanylcysteine + L-Alanine (R07460, EC 2.8.1.7). Catalysed by cysteine desulfurase: iscS (SAMEA3174300_0531).
  7,8-Dihydrobiopterin => Tetrahydrobiopterin. Tetrahydrobiopterin + NADP+ <=> 7,8-Dihydrobiopterin + NADPH + H+ (R11765, EC 1.5.1.3). Catalysed by dihydrofolate reductase: folA.
  THF-polyglutamate <=> THF-polyglutamate. ATP + THF-polyglutamate(n) + L-Glutamate <=> ADP + Orthophosphate + THF-polyglutamate(n+1) (R04241, EC 6.3.2.17). Catalysed by dihydrofolate synthase / folylpolyglutamate synthase: folC.

Modules complete in this genome:
  Tetrahydrofolate biosynthesis, GTP => THF (M00126)
  Adenine ribonucleotide biosynthesis, IMP => ADP,ATP (M00049)
  De novo pyrimidine biosynthesis, glutamine (+ PRPP) => UMP (M00051)
  Pyrimidine ribonucleotide biosynthesis, UMP => UDP/UTP,CDP/CTP (M00052)
  C1-unit interconversion, prokaryotes (M00140)
  NAD biosynthesis, aspartate => quinolinate => NAD (M00115)
  Glutathione biosynthesis, glutamate => glutathione (M00118)
  Coenzyme A biosynthesis, pantothenate => CoA (M00120)
  Heme biosynthesis, plants and bacteria, glutamate => heme (M00121)
  Biotin biosynthesis, pimeloyl-ACP/CoA => biotin (M00123)
  Pimeloyl-ACP biosynthesis, BioC-BioH pathway, malonyl-ACP => pimeloyl-ACP (M00572)
  Lipoic acid biosynthesis, plants and bacteria, octanoyl-ACP => dihydrolipoyl-E2/H (M00881)
